One subsystem of Gut microbiome atlas model msp_0262, a genome-scale metabolic model of Ruminococcus callidus (metagenomic species pangenome msp_0262): 10 reactions.
The model file names no subsystems; reactions are grouped by the subsystem or pathway that their identifiers have in BiGG, VMH, KEGG or MetaCyc, so a group may be only a fragment of its pathway.

1. Glycerol:NAD+ oxidoreductase, EC 1.1.1.1, 1.1.1.2, 1.1.1.21, 1.1.1.72
   NADH + H+ + D-Glyceraldehyde → NAD + Glycerol  (cytosol)

2. Glycerol:NADP+ oxidoreductase, EC 1.1.1.1, 1.1.1.2, 1.1.1.21, 1.1.1.72
   NADPH + H+ + D-Glyceraldehyde → NADP + Glycerol  (cytosol)

3. acyl-CoA:sn-glycerol-3-phosphate 1-O-acyltransferase, EC 2.3.1.15
   Glycerol-3-phosphate + Acyl-CoA → CoA + 1-Acyl-sn-glycerol 3-phosphate  (cytosol)

4. 1-acylglycerol-3-phosphate O-acyltransferase, EC 2.3.1.51
   1-Acyl-sn-glycerol 3-phosphate + Acyl-CoA → CoA + 1,2-diacyl-sn-glycerol 3-phosphate  (cytosol)

5. Phosphatidylglycerol:membrane-derived-oligosaccharide-D-glucose, EC 2.7.8.20
   Phosphatidylglycerol + Diglucosyl-diacylglycerol ⇌ 1,2-Diacyl-sn-glycerol + Glycerophosphoglycoglycerolipid  (cytosol)

6. ATP:1,2-diacylglycerol 3-phosphotransferase, EC 2.7.1.107
   ATP + 1,2-Diacyl-sn-glycerol → ADP + 1,2-diacyl-sn-glycerol 3-phosphate  (cytosol)

7. 1,2-Diacyl-sn-glycerol acylhydrolase, EC 3.1.1.3, 3.1.1.79
   H2O + 1,2-Diacyl-sn-glycerol → Carboxylic acid + H+ + Glyceride  (cytosol)

8. Glycerol-ester acylhydrolase, EC 3.1.1.23, 3.1.1.79
   H2O + Glyceride → Carboxylic acid + H+ + Glycerol  (cytosol)

9. UDP-sulfoquinovose:diacylglycerol alpha-D-sulfoquinovosyltransferase, EC 2.4.1.-
   UDP-6-sulfoquinovose + 1,2-Diacyl-sn-glycerol ⇌ UDP + SQDG  (cytosol)

10. Digalactosyl-diacylglycerol galactohydrolase, EC 3.2.1.22
   H2O + DGDG → Galactose + MGDG  (cytosol)

Subsystem: Glycerolipid metabolism